Valine, leucine and isoleucine degradation in Lactiplantibacillus xiangfangensis
Subsystem of Lactobacillus xiangfangensis strain LMG 26013 (Tjmoutinho/Lactobacillus), a genome-scale metabolic model of Lactiplantibacillus xiangfangensis. It holds 3 reactions and 1 gene.
The model file names no subsystems; reactions are grouped by the subsystem or pathway that their identifiers have in BiGG, VMH, KEGG or MetaCyc, so a group may be only a fragment of its pathway.

1. L-Isoleucine:2-oxoglutarate aminotransferase, EC 2.6.1.42
   2-Oxoglutarate + L-Isoleucine ⇌ L-Glutamate + 3MOP  (cytosol)
   Genes: 942150_._3_._peg_._1496

2. L-Valine:2-oxoglutarate aminotransferase, EC 2.6.1.42, 2.6.1.6
   2-Oxoglutarate + L-Valine ⇌ L-Glutamate + 3-Methyl-2-oxobutanoate  (cytosol)
   Genes: 942150_._3_._peg_._1496

3. L-Leucine:2-oxoglutarate aminotransferase, EC 2.6.1.42, 2.6.1.6, 2.6.1.67
   2-Oxoglutarate + L-Leucine ⇌ L-Glutamate + 4MOP  (cytosol)
   Genes: 942150_._3_._peg_._1496